AGORA2 Salmonella enterica subsp enterica serovar Enteritidis str 2010K 0669: Heme synthesis
Organism: Salmonella enterica subsp enterica serovar Enteritidis str 2010K 0669
9 reactions and 8 genes.

reaction | equation | compartment | EC | gene rule | PMID
FCLTc: Ferrochelatase, Cytosol | Fe2+ + Protoporphyrin => 2 H+ + Protoheme | cytosol | - | YQY_RS0107815 | -
HEMEOS: Heme O synthase | Farnesyl diphosphate + H2O + Protoheme => Heme O + Diphosphate | cytosol | 2.5.1.- | YQY_RS0108060 | -
G1SAT: glutamate-1-semialdehyde aminotransferase | L-Glutamate 1-semialdehyde <=> 5-Amino-4-oxopentanoate | cytosol | 5.4.3.8 | YQY_RS0116265 | -
PPBNGS: Porphobilinogen Synthase | 2 5-Amino-4-oxopentanoate => 2 H2O + H+ + Porphobilinogen | cytosol | 4.2.1.24 | YQY_RS0108415 | -
HMBS: Hydroxymethylbilane Synthase | H2O + 4 Porphobilinogen => Hydroxymethylbilane + 4 Ammonium | cytosol | 2.5.1.61, 4.3.1.8 | YQY_RS0121960 | -
UPP3S: Uroporphyrinogen-Iii Synthase | Hydroxymethylbilane => H2O + Uroporphyrinogen III | cytosol | 4.2.1.75 | YQY_RS0121965 | -
UPPDC1: Uroporphyrinogen Decarboxylase (Uroporphyrinogen Iii) | 4 H+ + Uroporphyrinogen III => 4 CO2 + Coproporphyrinogen III | cytosol | 4.1.1.37 | YQY_RS0122625 | -
CPPPGO: Coproporphyrinogen Oxidase (O2 Required) | Coproporphyrinogen III + 2 H+ + O2 => 2 CO2 + 2 H2O + Protoporphyrinogen IX | cytosol | 1.3.3.3 | YQY_RS0113090 | -
UPPDC2b: uroporphyrinogen decarboxylase (uroporphyrinogen I) | UroporphyrinogenI + 4 H+ => 4 CO2 + Coproporphyrinogen I | cytosol | 4.1.1.37 | YQY_RS0122625 | -

Genes: YQY_RS0113090, YQY_RS0107815, YQY_RS0116265, YQY_RS0108060, YQY_RS0121960, YQY_RS0108415, YQY_RS0121965, YQY_RS0122625